blankName (saracardoso/Metabolic_Models): Acyl-CoA hydrolysis
Organism: Homo sapiens
62 reactions and 8 genes.

reaction | equation | compartment | EC | gene rule | PMID
MAR00154 | H2O + propanoyl-CoA -> CoA + H+ + propanoate | cytosol | 3.1.2.2 | ACOT7 or ACOT2 or ACOT9 or BAAT or ACOT4 or ACOT1 or ACOT6 | 11013297, 11013297
MAR00189 | H2O + lauroyl-CoA -> CoA + H+ + lauric acid | cytosol | 3.1.2.2 | ACOT7 or ACOT2 or BAAT or ACOT4 or ACOT1 or ACOT6 | - Closed in the default model.
MAR00193 | H2O + tridecanoyl-CoA -> CoA + H+ + tridecylic acid | cytosol | 3.1.2.2 | ACOT7 or ACOT2 or BAAT or ACOT4 or ACOT1 or ACOT6 | - Closed in the default model.
MAR00197 | H2O + myristoyl-CoA -> CoA + H+ + myristic acid | cytosol | 3.1.2.2 | ACOT7 or ACOT2 or BAAT or ACOT4 or ACOT1 or ACOT6 | - Closed in the default model.
MAR00201 | (9E)-tetradecenoyl-CoA + H2O -> (9E)-tetradecenoic acid + CoA + H+ | cytosol | 3.1.2.2 | ACOT7 or ACOT2 or BAAT or ACOT4 or ACOT1 or ACOT6 | - Closed in the default model.
MAR00206 | (7Z)-tetradecenoyl-CoA + H2O -> (7Z)-tetradecenoic acid + CoA + H+ | cytosol | 3.1.2.2 | ACOT7 or ACOT2 or BAAT or ACOT4 or ACOT1 or ACOT6 | - Closed in the default model.
MAR00210 | 5-tetradecenoyl-CoA + H2O -> CoA + H+ + physeteric acid | cytosol | 3.1.2.2 | ACOT7 or ACOT2 or BAAT or ACOT4 or ACOT1 or ACOT6 | - Closed in the default model.
MAR00214 | H2O + pentadecanoyl-CoA -> CoA + H+ + pentadecylic acid | cytosol | 3.1.2.2 | ACOT7 or ACOT2 or BAAT or ACOT4 or ACOT1 or ACOT6 | - Closed in the default model.
MAR00223 | H2O + palmitoyl-CoA -> CoA + H+ + palmitate | cytosol | 3.1.2.2 | ACOT7 or ACOT2 or BAAT or ACOT4 or ACOT1 or ACOT6 | - Closed in the default model.
MAR00230 | H2O + palmitoleoyl-CoA -> CoA + H+ + palmitolate | cytosol | 3.1.2.2 | ACOT7 or ACOT2 or BAAT or ACOT4 or ACOT1 or ACOT6 | - Closed in the default model.
MAR00234 | 7-hexadecenoyl-CoA + H2O -> 7-palmitoleic acid + CoA + H+ | cytosol | 3.1.2.2 | ACOT7 or ACOT2 or BAAT or ACOT4 or ACOT1 or ACOT6 | - Closed in the default model.
MAR00238 | H2O + heptadecanoyl-CoA -> CoA + H+ + margaric acid | cytosol | 3.1.2.2 | ACOT7 or ACOT2 or BAAT or ACOT4 or ACOT1 or ACOT6 | - Closed in the default model.
MAR00242 | (10Z)-heptadecenoyl-CoA + H2O -> (10Z)-heptadecenoic acid + CoA + H+ | cytosol | 3.1.2.2 | ACOT7 or ACOT2 or BAAT or ACOT4 or ACOT1 or ACOT6 | -
MAR00246 | 9-heptadecenoyl-CoA + H2O -> 9-heptadecylenic acid + CoA + H+ | cytosol | 3.1.2.2 | ACOT7 or ACOT2 or BAAT or ACOT4 or ACOT1 or ACOT6 | - Closed in the default model.
MAR00250 | H2O + stearoyl-CoA -> CoA + H+ + stearate | cytosol | 3.1.2.2 | ACOT7 or ACOT2 or BAAT or ACOT4 or ACOT1 or ACOT6 | 10092594, 9153233, 16103133, 16940157, 16103133, 16940157, 10578051, 16103133, 16940157, 16103133, 16940157, 16103133, 16940157, 16940157 Closed in the default model.
MAR00256 | (13Z)-octadecenoyl-CoA + H2O -> (13Z)-octadecenoic acid + CoA + H+ | cytosol | 3.1.2.2 | ACOT7 or ACOT2 or BAAT or ACOT4 or ACOT1 or ACOT6 | - Closed in the default model.
MAR00260 | cis-vaccenoyl-CoA + H2O -> cis-vaccenic acid + CoA + H+ | cytosol | 3.1.2.2 | ACOT7 or ACOT2 or BAAT or ACOT4 or ACOT1 or ACOT6 | - Closed in the default model.
MAR00264 | H2O + oleoyl-CoA -> CoA + H+ + oleate | cytosol | 3.1.2.2 | ACOT7 or ACOT2 or BAAT or ACOT4 or ACOT1 or ACOT6 | - Closed in the default model.
MAR00268 | (9E)-octadecenoyl-CoA + H2O -> CoA + elaidate + H+ | cytosol | 3.1.2.2 | ACOT7 or ACOT2 or BAAT or ACOT4 or ACOT1 or ACOT6 | - Closed in the default model.
MAR00272 | (7Z)-octadecenoyl-CoA + H2O -> (7Z)-octadecenoic acid + CoA + H+ | cytosol | 3.1.2.2 | ACOT7 or ACOT2 or BAAT or ACOT4 or ACOT1 or ACOT6 | - Closed in the default model.
MAR00276 | (6Z,9Z)-octadecadienoyl-CoA + H2O -> (6Z,9Z)-octadecadienoic acid + CoA + H+ | cytosol | 3.1.2.2 | ACOT7 or ACOT2 or BAAT or ACOT4 or ACOT1 or ACOT6 | - Closed in the default model.
MAR00280 | H2O + nonadecanoyl-CoA -> CoA + H+ + nonadecylic acid | cytosol | 3.1.2.2 | ACOT7 or ACOT2 or BAAT or ACOT4 or ACOT1 or ACOT6 | - Closed in the default model.
MAR00284 | eicosanoyl-CoA + H2O -> CoA + eicosanoate + H+ | cytosol | 3.1.2.2 | ACOT7 or ACOT2 or BAAT or ACOT4 or ACOT1 or ACOT6 | 10092594, 9153233, 16103133, 16940157, 16103133, 16940157, 10578051, 16103133, 16940157, 16103133, 16940157, 16103133, 16940157, 16940157 Closed in the default model.
MAR00290 | (13Z)-eicosenoyl-CoA + H2O -> (13Z)-eicosenoic acid + CoA + H+ | cytosol | 3.1.2.2 | ACOT7 or ACOT2 or BAAT or ACOT4 or ACOT1 or ACOT6 | - Closed in the default model.
MAR00294 | (11Z)-eicosenoyl-CoA + H2O -> cis-gondoic acid + CoA + H+ | cytosol | 3.1.2.2 | ACOT7 or ACOT2 or BAAT or ACOT4 or ACOT1 or ACOT6 | - Closed in the default model.
MAR00298 | 9-eicosenoyl-CoA + H2O -> 9-eicosenoic acid + CoA + H+ | cytosol | 3.1.2.2 | ACOT7 or ACOT2 or BAAT or ACOT4 or ACOT1 or ACOT6 | - Closed in the default model.
MAR00302 | (8Z,11Z)-eicosadienoyl-CoA + H2O -> 8,11-eicosadienoic acid + CoA + H+ | cytosol | 3.1.2.2 | ACOT7 or ACOT2 or BAAT or ACOT4 or ACOT1 or ACOT6 | - Closed in the default model.
MAR00306 | (5Z,8Z,11Z)-eicosatrienoyl-CoA + H2O -> CoA + H+ + mead acid | cytosol | 3.1.2.2 | ACOT7 or ACOT2 or BAAT or ACOT4 or ACOT1 or ACOT6 | - Closed in the default model.
MAR00310 | H2O + heneicosanoyl-CoA -> CoA + H+ + henicosanoic acid | cytosol | 3.1.2.2 | ACOT7 or ACOT2 or BAAT or ACOT4 or ACOT1 or ACOT6 | - Closed in the default model.
MAR00314 | docosanoyl-CoA + H2O -> behenic acid + CoA + H+ | cytosol | 3.1.2.2 | ACOT7 or ACOT2 or BAAT or ACOT4 or ACOT1 or ACOT6 | 10092594, 9153233, 16103133, 16940157, 16103133, 16940157, 10578051, 16103133, 16940157, 16103133, 16940157, 16103133, 16940157, 16940157 Closed in the default model.
MAR00320 | (13Z)-docosenoyl-CoA + H2O -> cis-erucic acid + CoA + H+ | cytosol | 3.1.2.2 | ACOT7 or ACOT2 or BAAT or ACOT4 or ACOT1 or ACOT6 | - Closed in the default model.
MAR00324 | (11Z)-docosenoyl-CoA + H2O -> cis-cetoleic acid + CoA + H+ | cytosol | 3.1.2.2 | ACOT7 or ACOT2 or BAAT or ACOT4 or ACOT1 or ACOT6 | - Closed in the default model.
MAR00328 | H2O + tricosanoyl-CoA -> CoA + H+ + tricosanoic acid | cytosol | 3.1.2.2 | ACOT7 or ACOT2 or BAAT or ACOT4 or ACOT1 or ACOT6 | - Closed in the default model.
MAR00332 | H2O + tetracosanoyl-CoA -> CoA + H+ + lignocerate | cytosol | 3.1.2.2 | ACOT7 or ACOT2 or BAAT or ACOT4 or ACOT1 or ACOT6 | 10092594, 9153233, 16103133, 16940157, 16103133, 16940157, 10578051, 16103133, 16940157, 16103133, 16940157, 16103133, 16940157, 16940157 Closed in the default model.
MAR00338 | (15Z)-tetracosenoyl-CoA + H2O -> CoA + H+ + nervonic acid | cytosol | 3.1.2.2 | ACOT7 or ACOT2 or BAAT or ACOT4 or ACOT1 or ACOT6 | - Closed in the default model.
MAR00342 | H2O + hexacosanoyl-CoA -> cerotic acid + CoA + H+ | cytosol | 3.1.2.2 | ACOT7 or ACOT2 or BAAT or ACOT4 or ACOT1 or ACOT6 | - Closed in the default model.
MAR00346 | H2O + hexacosenoyl-CoA -> CoA + H+ + ximenic acid | cytosol | 3.1.2.2 | ACOT7 or ACOT2 or BAAT or ACOT4 or ACOT1 or ACOT6 | - Closed in the default model.
MAR00350 | H2O + linolenoyl-CoA -> CoA + H+ + linolenate | cytosol | 3.1.2.2 | ACOT7 or ACOT2 or BAAT or ACOT4 or ACOT1 or ACOT6 | - Closed in the default model.
MAR00354 | (6Z,9Z,12Z,15Z)-octadecatetraenoyl-CoA + H2O -> CoA + H+ + stearidonic acid | cytosol | 3.1.2.2 | ACOT7 or ACOT2 or BAAT or ACOT4 or ACOT1 or ACOT6 | - Closed in the default model.
MAR00358 | (8Z,11Z,14Z,17Z)-eicosatetraenoyl-CoA + H2O -> CoA + H+ + omega-3-arachidonic acid | cytosol | 3.1.2.2 | ACOT7 or ACOT2 or BAAT or ACOT4 or ACOT1 or ACOT6 | - Closed in the default model.
MAR00362 | (5Z,8Z,11Z,14Z,17Z)-eicosapentaenoyl-CoA + H2O -> CoA + EPA + H+ | cytosol | 3.1.2.2 | ACOT7 or ACOT2 or BAAT or ACOT4 or ACOT1 or ACOT6 | - Closed in the default model.
MAR00366 | (7Z,10Z,13Z,16Z,19Z)-docosapentaenoyl-CoA + H2O -> CoA + DPA + H+ | cytosol | 3.1.2.2 | ACOT7 or ACOT2 or BAAT or ACOT4 or ACOT1 or ACOT6 | - Closed in the default model.
MAR00370 | (9Z,12Z,15Z,18Z,21Z)-tetracosapentaenoyl-CoA + H2O -> (9Z,12Z,15Z,18Z,21Z)-TPA + CoA + H+ | cytosol | 3.1.2.2 | ACOT7 or ACOT2 or BAAT or ACOT4 or ACOT1 or ACOT6 | - Closed in the default model.
MAR00374 | (6Z,9Z,12Z,15Z,18Z,21Z)-tetracosahexaenoyl-CoA + H2O -> (6Z,9Z,12Z,15Z,18Z,21Z)-THA + CoA + H+ | cytosol | 3.1.2.2 | ACOT7 or ACOT2 or BAAT or ACOT4 or ACOT1 or ACOT6 | - Closed in the default model.
MAR00378 | (4Z,7Z,10Z,13Z,16Z,19Z)-docosahexaenoyl-CoA + H2O -> CoA + DHA + H+ | cytosol | 3.1.2.2 | ACOT7 or ACOT2 or BAAT or ACOT4 or ACOT1 or ACOT6 | - Closed in the default model.
MAR00382 | (11Z,14Z,17Z)-eicosatrienoyl-CoA + H2O -> (11Z,14Z,17Z)-eicosatrienoic acid + CoA + H+ | cytosol | 3.1.2.2 | ACOT7 or ACOT2 or BAAT or ACOT4 or ACOT1 or ACOT6 | - Closed in the default model.
MAR00386 | 13,16,19-docosatrienoyl-CoA + H2O -> 13,16,19-docosatrienoic acid + CoA + H+ | cytosol | 3.1.2.2 | ACOT7 or ACOT2 or BAAT or ACOT4 or ACOT1 or ACOT6 | - Closed in the default model.
MAR00390 | 10,13,16,19-docosatetraenoyl-CoA + H2O -> 10,13,16,19-docosatetraenoic acid + CoA + H+ | cytosol | 3.1.2.2 | ACOT7 or ACOT2 or BAAT or ACOT4 or ACOT1 or ACOT6 | - Closed in the default model.
MAR00394 | 12,15,18,21-tetracosatetraenoyl-CoA + H2O -> 12,15,18,21-tetracosatetraenoic acid + CoA + H+ | cytosol | 3.1.2.2 | ACOT7 or ACOT2 or BAAT or ACOT4 or ACOT1 or ACOT6 | - Closed in the default model.
MAR00398 | H2O + linoleoyl-CoA -> CoA + H+ + linoleate | cytosol | 3.1.2.2 | ACOT7 or ACOT2 or BAAT or ACOT4 or ACOT1 or ACOT6 | - Closed in the default model.
MAR00402 | gamma-linolenoyl-CoA + H2O -> CoA + gamma-linolenate + H+ | cytosol | 3.1.2.2 | ACOT7 or ACOT2 or BAAT or ACOT4 or ACOT1 or ACOT6 | - Closed in the default model.
MAR00406 | dihomo-gamma-linolenoyl-CoA + H2O -> CoA + dihomo-gamma-linolenate + H+ | cytosol | 3.1.2.2 | ACOT7 or ACOT2 or BAAT or ACOT4 or ACOT1 or ACOT6 | - Closed in the default model.
MAR00410 | arachidonyl-CoA + H2O -> arachidonate + CoA + H+ | cytosol | 3.1.2.2 | ACOT7 or ACOT2 or BAAT or ACOT4 or ACOT1 or ACOT6 | - Closed in the default model.
MAR00414 | (7Z,10Z,13Z,16Z)-docosatetraenoyl-CoA + H2O -> adrenic acid + CoA + H+ | cytosol | 3.1.2.2 | ACOT7 or ACOT2 or BAAT or ACOT4 or ACOT1 or ACOT6 | - Closed in the default model.
MAR00418 | (9Z,12Z,15Z,18Z)-tetracosatetraenoyl-CoA + H2O -> (9Z,12Z,15Z,18Z)-TTA + CoA + H+ | cytosol | 3.1.2.2 | ACOT7 or ACOT2 or BAAT or ACOT4 or ACOT1 or ACOT6 | - Closed in the default model.
MAR00422 | (6Z,9Z,12Z,15Z,18Z)-tetracosapentaenoyl-CoA + H2O -> (6Z,9Z,12Z,15Z,18Z)-TPA + CoA + H+ | cytosol | 3.1.2.2 | ACOT7 or ACOT2 or BAAT or ACOT4 or ACOT1 or ACOT6 | - Closed in the default model.
MAR00426 | (4Z,7Z,10Z,13Z,16Z)-docosapentaenoyl-CoA + H2O -> (4Z,7Z,10Z,13Z,16Z)-DPA + CoA + H+ | cytosol | 3.1.2.2 | ACOT7 or ACOT2 or BAAT or ACOT4 or ACOT1 or ACOT6 | - Closed in the default model.
MAR00430 | (11Z,14Z)-eicosadienoyl-CoA + H2O -> (11Z,14Z)-eicosadienoic acid + CoA + H+ | cytosol | 3.1.2.2 | ACOT7 or ACOT2 or BAAT or ACOT4 or ACOT1 or ACOT6 | - Closed in the default model.
MAR00434 | (13Z,16Z)-docosadienoyl-CoA + H2O -> (13Z,16Z)-docosadienoic acid + CoA + H+ | cytosol | 3.1.2.2 | ACOT7 or ACOT2 or BAAT or ACOT4 or ACOT1 or ACOT6 | - Closed in the default model.
MAR00438 | 10,13,16-docosatrienoyl-CoA + H2O -> 10,13,16-docosatriynoic acid + CoA + H+ | cytosol | 3.1.2.2 | ACOT7 or ACOT2 or BAAT or ACOT4 or ACOT1 or ACOT6 | - Closed in the default model.
MAR03475 | acetyl-CoA + H2O -> acetate + CoA + H+ | peroxisome | 3.1.2.27 | ACOT8 | 10092594, 16756494
MAR03477 | formyl-CoA + H2O -> CoA + formate + H+ | cytosol | - | - | 9166898

Genes: ACOT7, ACOT2, ACOT9, BAAT, ACOT4, ACOT1, ACOT6, ACOT8